One subsystem of AGORA2 Cutibacterium acnes HL096PA1, a genome-scale metabolic model of Cutibacterium acnes HL096PA1, version 2.01: 4 reactions and 7 genes.

reaction | equation | compartment | EC | gene rule | PMID
Adenine Phosphoribosyltransferase | Adenine + 5-Phospho-alpha-D-ribose 1-diphosphate -> AMP + Diphosphate | cytosol | 2.4.2.7, 2.4.2.8 | WP_002516613.1 or PAGK_RS05220 | -
Guanine Phosphoribosyltransferase | Guanine + 5-Phospho-alpha-D-ribose 1-diphosphate -> GMP + Diphosphate | cytosol | 2.4.2.22, 2.4.2.7, 2.4.2.8 | PAGK_RS01515 or PAGK_RS07845 | -
Hypoxanthine Phosphoribosyltransferase (Hypoxanthine) | Hypoxanthine + 5-Phospho-alpha-D-ribose 1-diphosphate -> IMP + Diphosphate | cytosol | 2.4.2.8 | PAGK_RS01515 | -
uracil phosphoribosyltransferase | 5-Phospho-alpha-D-ribose 1-diphosphate + uracil -> Diphosphate + UMP | cytosol | 2.4.2.9 | (PAGK_RS06065 or PAGK_RS10865 or WP_002514629.1) and PAGK_RS06065 | -

Subsystem: Nucleotide salvage pathway